Path2Models BMID000000141384: Fatty acid biosynthesis
Organism: Thermanaerovibrio acidaminovorans (strain ATCC 49978 / DSM 6589 / Su883)
43 reactions and 8 genes.
The model assigns no subsystems; reactions are grouped by the KEGG pathway of their KEGG reaction, so a group may be only a fragment of its pathway. Arrows are two-way because the pipeline did not curate directions.

1. Hexadecanoyl-[acyl-carrier protein]:malonyl-CoA C-acyltransferase(decarboxylating, oxoacyl- and enoyl-reducing) (MNXR1835_i), EC 1.3.1.9, 2.3.1.86
   H(+) + NADH(2-) + trans-Hexadec-2-enoyl-[acp] <-> NAD(+) + palmitoyl-[acyl-carrier protein]  (intracellular)
   Genes: Taci_1099

2. R07762 (MNXR36453_i), EC 2.3.1.179, 2.3.1.199, 2.3.1.41
   CO(2) + 3-Oxostearoyl-[acp] + holo-[acyl-carrier protein] <-> carboxyacetyl-[acyl-carrier protein] + palmitoyl-[acyl-carrier protein]  (intracellular)
   Genes: Taci_1095

3. Hexadecanoyl-[acyl-carrier protein:malonyl-CoA C-acyltransferase(decarboxylating, oxoacyl- and enoyl-reducing and thioester-hydrolysing) (MNXR1836_i), EC 1.3.1.10, 2.3.1.85
   H(+) + trans-Hexadec-2-enoyl-[acp] + NADPH <-> NADP(+) + palmitoyl-[acyl-carrier protein]  (intracellular)
   Genes: Taci_1099

4. R07763 (MNXR192_i), EC 1.1.1.100
   H(+) + 3-Oxostearoyl-[acp] + NADPH <-> 3-Hydroxyoctadecanoyl-[acp] + NADP(+)  (intracellular)
   Genes: Taci_1097

5. R07764 (MNXR148_i), EC 4.2.1.134
   H2O + (2E)-Octadecenoyl-[acp] <-> 3-Hydroxyoctadecanoyl-[acp]  (intracellular)
   Genes: Taci_1291

6. (3R)-3-Hydroxypalmitoyl-[acyl-carrier-protein]:NADP+ oxidoreductase (MNXR190_i), EC 1.1.1.100, 2.3.1.85, 2.3.1.86
   H(+) + 3-oxopalmitoyl-[acyl-carrier protein] + NADPH <-> (3R)-3-Hydroxypalmitoyl-[acyl-carrier protein] + NADP(+)  (intracellular)
   Genes: Taci_1097

7. (3R)-3-Hydroxypalmitoyl-[acyl-carrier-protein] hydro-lyase (MNXR146_i), EC 2.3.1.85, 2.3.1.86, 4.2.1.59, 4.2.1.61
   H2O + trans-Hexadec-2-enoyl-[acp] <-> (3R)-3-Hydroxypalmitoyl-[acyl-carrier protein]  (intracellular)
   Genes: Taci_1291

8. (3R)-3-Hydroxytetradecanoyl-[acyl-carrier-protein]:NADP+ oxidoreductase (MNXR188_i), EC 1.1.1.100, 2.3.1.85, 2.3.1.86
   H(+) + 3-Oxotetradecanoyl-[acp] + NADPH <-> (3R)-3-Hydroxytetradecanoyl-[acyl-carrier protein] + NADP(+)  (intracellular)
   Genes: Taci_1097

9. (3R)-3-Hydroxypalmitoyl-[acyl-carrier-protein] hydro-lyase (MNXR144_i), EC 2.3.1.85, 2.3.1.86, 4.2.1.59, 4.2.1.61
   H2O + trans-Tetradec-2-enoyl-[acp] <-> (3R)-3-Hydroxytetradecanoyl-[acyl-carrier protein]  (intracellular)
   Genes: Taci_1291

10. (3R)-3-Hydroxydodecanoyl-[acyl-carrier-protein]:NADP+ oxidoreductase (MNXR186_i), EC 1.1.1.100, 2.3.1.85, 2.3.1.86
   H(+) + 3-Oxododecanoyl-[acp] + NADPH <-> (R)-3-Hydroxydodecanoyl-[acp] + NADP(+)  (intracellular)
   Genes: Taci_1097

11. (3R)-3-Hydroxybutanoyl-[acyl-carrier-protein] hydro-lyase (MNXR142_i), EC 2.3.1.85, 2.3.1.86, 4.2.1.58, 4.2.1.59, 4.2.1.60, 4.2.1.61
   H2O + trans-Dodec-2-enoyl-[acp] <-> (R)-3-Hydroxydodecanoyl-[acp]  (intracellular)
   Genes: Taci_1291

12. (3R)-3-Hydroxydecanoyl-[acyl-carrier-protein]:NADP+ oxidoreductase (MNXR185_i), EC 1.1.1.100, 2.3.1.85, 2.3.1.86
   H(+) + 3-Oxodecanoyl-[acp] + NADPH <-> (3R)-3-Hydroxydecanoyl-[acyl-carrier protein] + NADP(+)  (intracellular)
   Genes: Taci_1097

13. (3R)-3-Hydroxybutanoyl-[acyl-carrier-protein] hydro-lyase (MNXR141_i), EC 2.3.1.85, 2.3.1.86, 4.2.1.58, 4.2.1.59, 4.2.1.60, 4.2.1.61
   H2O + trans-Dec-2-enoyl-[acp] <-> (3R)-3-Hydroxydecanoyl-[acyl-carrier protein]  (intracellular)
   Genes: Taci_1291

14. (3R)-3-Hydroxyoctanoyl-[acyl-carrier-protein]:NADP+ oxidoreductase (MNXR196_i), EC 1.1.1.100, 2.3.1.85, 2.3.1.86
   H(+) + 3-Oxooctanoyl-[acp] + NADPH <-> (3R)-3-Hydroxyoctanoyl-[acyl-carrier protein] + NADP(+)  (intracellular)
   Genes: Taci_1097

15. (3R)-3-Hydroxybutanoyl-[acyl-carrier-protein] hydro-lyase (MNXR152_i), EC 2.3.1.85, 2.3.1.86, 4.2.1.58, 4.2.1.59, 4.2.1.61
   H2O + trans-Oct-2-enoyl-[acp] <-> (3R)-3-Hydroxyoctanoyl-[acyl-carrier protein]  (intracellular)
   Genes: Taci_1291

16. (3R)-3-Hydroxyhexanoyl-[acyl-carrier-protein]:NADP+ oxidoreductase (MNXR195_i), EC 1.1.1.100, 2.3.1.85, 2.3.1.86
   H(+) + 3-Oxohexanoyl-[acp] + NADPH <-> (R)-3-Hydroxyhexanoyl-[acp] + NADP(+)  (intracellular)
   Genes: Taci_1097

17. (3R)-3-Hydroxybutanoyl-[acyl-carrier-protein] hydro-lyase (MNXR151_i), EC 2.3.1.85, 2.3.1.86, 4.2.1.58, 4.2.1.59
   H2O + trans-Hex-2-enoyl-[acp] <-> (R)-3-Hydroxyhexanoyl-[acp]  (intracellular)
   Genes: Taci_1291

18. (3R)-3-Hydroxybutanoyl-[acyl-carrier protein]:NADP+ oxidoreductase (MNXR15709_i), EC 1.1.1.100, 2.3.1.85, 2.3.1.86
   H(+) + acetoacetyl-[acyl-carrier protein] + NADPH <-> NADP(+) + (3R)-3-Hydroxybutanoyl-[acyl-carrier protein]  (intracellular)
   Genes: Taci_1097

19. (3R)-3-Hydroxybutanoyl-[acyl-carrier-protein] hydro-lyase (MNXR7646_i), EC 4.2.1.58, 4.2.1.59
   H2O + But-2-enoyl-[acyl-carrier protein] <-> (3R)-3-Hydroxybutanoyl-[acyl-carrier protein]  (intracellular)
   Genes: Taci_1291

20. Tetradecanoyl-[acyl-carrier protein]:malonyl-CoA C-acyltransferase(decarboxylating, oxoacyl- and enoyl-reducing and thioester-hydrolysing) (MNXR1832_i), EC 1.3.1.10, 2.3.1.85
   H(+) + trans-Tetradec-2-enoyl-[acp] + NADPH <-> NADP(+) + myristoyl-[acyl-carrier protein]  (intracellular)
   Genes: Taci_1099

21. Tetradecanoyl-[acyl-carrier protein]:malonyl-CoA C-acyltransferase(decarboxylating, oxoacyl- and enoyl-reducing) (MNXR1831_i), EC 1.3.1.9, 2.3.1.86
   H(+) + NADH(2-) + trans-Tetradec-2-enoyl-[acp] <-> myristoyl-[acyl-carrier protein] + NAD(+)  (intracellular)
   Genes: Taci_1099

22. Tetradecanoyl-[acyl-carrier protein]:malonyl-[acyl-carrier-protein] C-acyltransferase (decarboxylating) (MNXR36129_i), EC 2.3.1.179, 2.3.1.180, 2.3.1.41, 2.3.1.85, 2.3.1.86
   CO(2) + 3-oxopalmitoyl-[acyl-carrier protein] + holo-[acyl-carrier protein] <-> carboxyacetyl-[acyl-carrier protein] + myristoyl-[acyl-carrier protein]  (intracellular)
   Genes: Taci_1095

23. Acyl-[acyl-carrier-protein]:malonyl-[acyl-carrier-protein] C-acyltransferase (decarboxylating) (MNXR36022_i), EC 2.3.1.179, 2.3.1.180, 2.3.1.41, 2.3.1.85, 2.3.1.86
   acetyl-[acyl-carrier protein] + carboxyacetyl-[acyl-carrier protein] <-> acetoacetyl-[acyl-carrier protein] + CO(2) + holo-[acyl-carrier protein]  (intracellular)
   Genes: Taci_1100 or Taci_1095

24. acetyl-CoA:[acyl-carrier-protein] S-acetyltransferase (MNXR35617_i), EC 2.3.1.179, 2.3.1.180, 2.3.1.38, 2.3.1.41, 2.3.1.85, 2.3.1.86
   CoA + acetyl-[acyl-carrier protein] <-> acetyl-CoA(4-) + holo-[acyl-carrier protein]  (intracellular)
   Genes: Taci_1100

25. dodecanoyl-[acyl-carrier-protein]:malonyl-[acyl-carrier-protein] C-acyltransferase (decarboxylating) (MNXR54913_i), EC 2.3.1.179, 2.3.1.180, 2.3.1.41, 2.3.1.85, 2.3.1.86
   CO(2) + 3-Oxotetradecanoyl-[acp] + holo-[acyl-carrier protein] <-> carboxyacetyl-[acyl-carrier protein] + a dodecanoyl-[acp]  (intracellular)
   Genes: Taci_1095

26. Dodecanoyl-[acyl-carrier protein]:malonyl-CoA C-acyltransferase(decarboxylating, oxoacyl- and enoyl-reducing) (MNXR55308_i), EC 1.3.1.9, 2.3.1.86
   H(+) + NADH(2-) + trans-Dodec-2-enoyl-[acp] <-> a dodecanoyl-[acp] + NAD(+)  (intracellular)
   Genes: Taci_1099

27. Dodecanoyl-[acyl-carrier protein]: malonyl-CoA C-acyltransferase(decarboxylating, oxoacyl- and enoyl-reducing and thioester-hydrolysing) (MNXR55309_i), EC 1.3.1.10, 2.3.1.85
   H(+) + trans-Dodec-2-enoyl-[acp] + NADPH <-> NADP(+) + a dodecanoyl-[acp]  (intracellular)
   Genes: Taci_1099

28. Dodecanoyl-[acyl-carrier-protein] hydrolase (MNXR36855_i), EC 3.1.2.14, 3.1.2.21
   H2O + a dodecanoyl-[acp] <-> H(+) + laurate + holo-[acyl-carrier protein]  (intracellular)

29. Decanoyl-[acyl-carrier protein]:malonyl-[acyl-carrier-protein] C-acyltransferase (decarboxylating) (MNXR36128_i), EC 2.3.1.179, 2.3.1.180, 2.3.1.41, 2.3.1.85, 2.3.1.86
   CO(2) + 3-Oxododecanoyl-[acp] + holo-[acyl-carrier protein] <-> decanoyl-[acyl-carrier protein] + carboxyacetyl-[acyl-carrier protein]  (intracellular)
   Genes: Taci_1095

30. Decanoyl-[acyl-carrier protein]:malonyl-CoA C-acyltransferase(decarboxylating, oxoacyl- and enoyl-reducing) (MNXR1825_i), EC 1.3.1.9, 2.3.1.86
   H(+) + NADH(2-) + trans-Dec-2-enoyl-[acp] <-> decanoyl-[acyl-carrier protein] + NAD(+)  (intracellular)
   Genes: Taci_1099

31. Decanoyl-[acyl-carrier protein]:malonyl-CoA C-acyltransferase(decarboxylating, oxoacyl- and enoyl-reducing and thioester-hydrolysing) (MNXR1826_i), EC 1.3.1.10, 2.3.1.85
   H(+) + trans-Dec-2-enoyl-[acp] + NADPH <-> decanoyl-[acyl-carrier protein] + NADP(+)  (intracellular)
   Genes: Taci_1099

32. Octanoyl-[acyl-carrier protein]:malonyl-CoA C-acyltransferase(decarboxylating, oxoacyl- and enoyl-reducing and thioester-hydrolysing) (MNXR1848_i), EC 1.3.1.10, 2.3.1.85
   H(+) + trans-Oct-2-enoyl-[acp] + NADPH <-> NADP(+) + octanoyl-[acyl-carrier protein]  (intracellular)
   Genes: Taci_1099

33. Hexanoyl-[acyl-carrier protein]:oxoacyl- and enoyl-reducing and thioester-hydrolysing) (MNXR1846_i), EC 1.3.1.10, 2.3.1.85
   H(+) + trans-Hex-2-enoyl-[acp] + NADPH <-> Hexanoyl-[acp] + NADP(+)  (intracellular)
   Genes: Taci_1099

34. Hexanoyl-[acyl-carrier protein]:malonyl-CoA C-acyltransferase(decarboxylating, oxoacyl- and enoyl-reducing) (MNXR1845_i), EC 1.3.1.9, 2.3.1.86
   H(+) + NADH(2-) + trans-Hex-2-enoyl-[acp] <-> Hexanoyl-[acp] + NAD(+)  (intracellular)
   Genes: Taci_1099

35. hexanoyl-[acyl-carrier protein]:malonyl-[acyl-carrier-protein] C-acyltransferase (decarboxylating) (MNXR36126_i), EC 2.3.1.179, 2.3.1.180, 2.3.1.41, 2.3.1.85, 2.3.1.86
   CO(2) + 3-Oxooctanoyl-[acp] + holo-[acyl-carrier protein] <-> carboxyacetyl-[acyl-carrier protein] + Hexanoyl-[acp]  (intracellular)
   Genes: Taci_1095

36. Octanoyl-[acyl-carrier protein]:malonyl-[acyl-carrier-protein] C-acyltransferase (decarboxylating) (MNXR36127_i), EC 2.3.1.179, 2.3.1.180, 2.3.1.41, 2.3.1.85, 2.3.1.86
   CO(2) + 3-Oxodecanoyl-[acp] + holo-[acyl-carrier protein] <-> carboxyacetyl-[acyl-carrier protein] + octanoyl-[acyl-carrier protein]  (intracellular)
   Genes: Taci_1095

37. butyryl-[acyl-carrier protein]:malonyl-[acyl-carrier-protein] C-acyltransferase (decarboxylating) (MNXR36125_i), EC 2.3.1.179, 2.3.1.180, 2.3.1.41, 2.3.1.85, 2.3.1.86
   CO(2) + 3-Oxohexanoyl-[acp] + holo-[acyl-carrier protein] <-> carboxyacetyl-[acyl-carrier protein] + Butyryl-[acp]  (intracellular)
   Genes: Taci_1095

38. Butyryl-[acyl-carrier protein]:malonyl-CoA C-acyltransferase(decarboxylating, oxoacyl- and enoyl-reducing) (MNXR1843_i), EC 1.3.1.9, 2.3.1.86
   H(+) + NADH(2-) + But-2-enoyl-[acyl-carrier protein] <-> Butyryl-[acp] + NAD(+)  (intracellular)
   Genes: Taci_1099

39. Butyryl-[acyl-carrier protein]:malonyl-CoA C-acyltransferase(decarboxylating, oxoacyl- and enoyl-reducing and thioester-hydrolysing) (MNXR1844_i), EC 1.3.1.10
   H(+) + But-2-enoyl-[acyl-carrier protein] + NADPH <-> Butyryl-[acp] + NADP(+)  (intracellular)
   Genes: Taci_1099

40. Octanoyl-[acyl-carrier protein]:malonyl-CoA C-acyltransferase(decarboxylating, oxoacyl- and enoyl-reducing) (MNXR1847_i), EC 1.3.1.9, 2.3.1.86
   H(+) + NADH(2-) + trans-Oct-2-enoyl-[acp] <-> NAD(+) + octanoyl-[acyl-carrier protein]  (intracellular)
   Genes: Taci_1099

41. R07765 (MNXR1839_i), EC 1.3.1.93
   H(+) + NADH(2-) + (2E)-Octadecenoyl-[acp] <-> Octadecanoyl-[acyl-carrier protein] + NAD(+)  (intracellular)
   Genes: Taci_1099

42. Malonyl-CoA:[acyl-carrier-protein] S-malonyltransferase (MNXR35619_i), EC 2.3.1.0, 2.3.1.39, 2.3.1.85, 2.3.1.86
   CoA + carboxyacetyl-[acyl-carrier protein] <-> malonyl-CoA(5-) + holo-[acyl-carrier protein]  (intracellular)
   Genes: Taci_1098

43. Palmitate:CoA ligase (AMP-forming) (MNXR2003_i), EC 6.2.1.12, 6.2.1.3
   diphosphate(3-) + AMP + palmitoyl-CoA <-> palmitate + CoA + ATP  (intracellular)
   Genes: Taci_0204 or Taci_1674

Genes: Taci_1099, Taci_1291, Taci_1095, Taci_1097, Taci_1100, Taci_1098, Taci_0204, Taci_1674